Glycerophospholipid metabolism in Staphylococcus aureus subsp aureus 21318 (part 1 of 2)
Subsystem of AGORA2 Staphylococcus aureus subsp aureus 21318, a genome-scale metabolic model of Staphylococcus aureus subsp aureus 21318, version 2.01. It holds 157 reactions and 20 genes.

1. 14-methyl-hexa-decanoyl-ACP[acyl-carrier-protein] transferase, EC 2.3.1.180
   14-methyl-hexa-decanoyl-ACP + CoA ⇌ acyl carrier protein + fa12coa,Anteiso-C17:0 CoA Anteisoheptadecanoyl-CoA  (cytosol)
   Genes: SA21318_0955
   MetaNetX MNXR53361

2. 2-methylbutanoyl-CoA[acyl-carrier-protein] transferase, EC 2.3.1.180
   2-methylbutanoyl-CoA(4-) + acyl carrier protein ⇌ 2-methylbutanoyl-ACP,2-methylbutyryl-ACP + CoA  (cytosol)
   Genes: SA21318_0955
   MetaNetX MNXR53357

3. 12-methyl-tetra-decanoyl-ACP[acyl-carrier-protein] transferase, EC 2.3.1.180
   12-methyl-tetra-decanoyl-ACP + CoA ⇌ acyl carrier protein + fa4coa,Anteiso-C15:0 CoA Anteisopentadecanoyl-CoA  (cytosol)
   Genes: SA21318_0955
   MetaNetX MNXR53360

4. 2-methylpropionyl-CoA[acyl-carrier-protein] transferase, EC 2.3.1.180
   acyl carrier protein + isobutyryl-CoA(4-) ⇌ 2-methylpropionyl-ACP,isobutyryl-ACP + CoA  (cytosol)
   Genes: SA21318_0955
   MetaNetX MNXR53359

5. 14-methyl-pentadecanoyl-ACP[acyl-carrier-protein] transferase, EC 2.3.1.180
   14-methyl-pentadecanoyl-ACP + CoA ⇌ acyl carrier protein + fa6coa,Iso-C16:0 CoA Isohexadecanoyl-CoA  (cytosol)
   Genes: SA21318_0955
   MetaNetX MNXR53365

6. 15-methyl-hexa-decanoyl-ACP[acyl-carrier-protein] transferase, EC 2.3.1.180
   15-methyl-hexa-decanoyl-ACP + CoA ⇌ acyl carrier protein + fa11coa, Iso-C17:0 CoA Isoheptadecanoyl-CoA  (cytosol)
   Genes: SA21318_0955
   MetaNetX MNXR53363

7. 13-methyl-tetra-decanoyl-ACP[acyl-carrier-protein] transferase, EC 2.3.1.180
   13-methyl-tetra-decanoyl-ACP + CoA ⇌ acyl carrier protein + fa3coa,Iso-C15:0 CoA Isopentadecanoyl-CoA  (cytosol)
   Genes: SA21318_0955
   MetaNetX MNXR53362

8. 12-methyl-tridecanoyl-ACP[acyl-carrier-protein] transferase, EC 2.3.1.180
   12-methyl-tridecanoyl-ACP + CoA ⇌ acyl carrier protein + fa1coa,Iso-C14:0 CoA Isotetradecanoyl-CoA  (cytosol)
   Genes: SA21318_0955
   MetaNetX MNXR53364

9. 3-methylbutanoyl-CoA[acyl-carrier-protein] transferase, EC 2.3.1.180
   acyl carrier protein + Isovaleryl-CoA ⇌ 3-methylbutanoyl-ACP,isovaleryl-ACP + CoA  (cytosol)
   Genes: SA21318_0955
   MetaNetX MNXR53358

10. hexadecanoyl-ACP[acyl-carrier-protein] transferase, EC 2.3.1.180
   CoA + Palmitoyl-ACP (n-C16:0ACP) ⇌ acyl carrier protein + Palmitoyl-CoA (n-C16:0CoA)  (cytosol)
   Genes: SA21318_0955
   MetaNetX MNXR78083

11. stearyl-ACP[acyl-carrier-protein] transferase, EC 2.3.1.180
   CoA + Octadecanoyl-ACP (n-C18:0ACP) ⇌ acyl carrier protein + Stearoyl-CoA (n-C18:0CoA)  (cytosol)
   Genes: SA21318_0955
   MetaNetX MNXR53368

12. tetradecanoyl-ACP[acyl-carrier-protein] transferase, EC 2.3.1.180
   CoA + Myristoyl-ACP (n-C14:0ACP) ⇌ acyl carrier protein + Tetradecanoyl-CoA (n-C14:0CoA)  (cytosol)
   Genes: SA21318_0955
   MetaNetX MNXR53366

13. myristoyl-1-acylglycerol-3-phosphate O-acyltransferase, EC 2.3.1.51
   1-tetradecanoyl-sn-glycerol 3-phosphate + Tetradecanoyl-CoA (n-C14:0CoA) → CoA + 1,2-ditetradecanoyl-sn-glycerol 3-phosphate  (cytosol)
   Genes: SA21318_2389
   MetaNetX MNXR94333

14. CDP-diacylglycerol synthetase (n-C14:0), EC 2.7.7.41
   CTP + H+ + 1,2-ditetradecanoyl-sn-glycerol 3-phosphate → CDP-1,2-ditetradecanoylglycerol + Diphosphate  (cytosol)
   Genes: SA21318_0920
   MetaNetX MNXR82152

15. Phosphatidylglycerol synthase (n-C14:0), EC 2.7.8.5
   CDP-1,2-ditetradecanoylglycerol + Glycerol 3-phosphate → CMP + H+ + Phosphatidylglycerophosphate (ditetradecanoyl, n-C14:0)  (cytosol)
   Genes: SA21318_0897
   MetaNetX MNXR69693

16. stearoyl-1-acylglycerol-3-phosphate O-acyltransferase, EC 2.3.1.51
   1-octadecanoyl-sn-glycerol 3-phosphate + Stearoyl-CoA (n-C18:0CoA) → CoA + 1,2-dioctadecanoyl-sn-glycerol 3-phosphate  (cytosol)
   Genes: SA21318_2389
   MetaNetX MNXR94334

17. CDP-diacylglycerol synthetase (n-C18:0), EC 2.7.7.41
   CTP + H+ + 1,2-dioctadecanoyl-sn-glycerol 3-phosphate → CDP-1,2-dioctadecanoylglycerol + Diphosphate  (cytosol)
   Genes: SA21318_0920
   MetaNetX MNXR82154

18. Phosphatidylglycerol synthase (n-C18:0), EC 2.7.8.5
   CDP-1,2-dioctadecanoylglycerol + Glycerol 3-phosphate → CMP + H+ + Phosphatidylglycerophosphate (dioctadecanoyl, n-C18:0)  (cytosol)
   Genes: SA21318_0897
   MetaNetX MNXR69698

19. phosphatidylglycerol phosphate phosphatase (n-C18:0), EC 3.1.3.27
   H2O + Phosphatidylglycerophosphate (dioctadecanoyl, n-C18:0) → Phosphatidylglycerol (dioctadecanoyl, n-C18:0) + phosphate  (cytosol)
   MetaNetX MNXR69686

20. stearoyl-cardiolipin synthase, EC 2.7.8.-
   2 Phosphatidylglycerol (dioctadecanoyl, n-C18:0) ⇌ cardiolipin (tetraoctadecanoyl, n-C18:0) + Glycerol  (cytosol)
   Genes: SA21318_1296
   MetaNetX MNXR80555

21. myristoyl-cardiolipin synthase, EC 2.7.8.-
   2 Phosphatidylglycerol (ditetradecanoyl, n-C14:0) ⇌ cardiolipin (tetratetradecanoyl, n-C14:0) + Glycerol  (cytosol)
   Genes: SA21318_1296
   MetaNetX MNXR94338

22. palmitoyl-cardiolipin synthase, EC 2.7.8.-
   2 Phosphatidylglycerol (dihexadecanoyl, n-C16:0) ⇌ cardiolipin (tetrahexadecanoyl, n-C16:0) + Glycerol  (cytosol)
   Genes: SA21318_1296
   MetaNetX MNXR80553

23. anteisopentadecanoyl-cardiolipin synthase, EC 2.7.8.-
   2 Phosphatidylglycerol (12-methyl-tetradecanoyl, anteiso-C15) ⇌ cardiolipin (12-methyl-tetradecanoyl, anteiso-C15) + Glycerol  (cytosol)
   Genes: SA21318_1296
   MetaNetX MNXR80560

24. anteisoheptadecanoyl-cardiolipin synthase, EC 2.7.8.-
   2 Phosphatidylglycerol (14-methyl-hexadecanoyl, anteiso-C17) ⇌ cardiolipin (14-methyl-hexadecanoyl, anteiso-C17) + Glycerol  (cytosol)
   Genes: SA21318_1296
   MetaNetX MNXR80557

25. isotetradecanoyl-cardiolipin synthase, EC 2.7.8.-
   2 Phosphatidylglycerol (12-methyltridecanoyl, iso-C14) ⇌ cardiolipin (12-methyl-tridecanoyl, iso-C14) + Glycerol  (cytosol)
   Genes: SA21318_1296
   MetaNetX MNXR80558

26. isopentadecanoyl-cardiolipin synthase, EC 2.7.8.-
   2 Phosphatidylglycerol (13-methyltetradecanoyl, iso-C15) ⇌ cardiolipin (13-methyl-tetradecanoyl, iso-C15) + Glycerol  (cytosol)
   Genes: SA21318_1296
   MetaNetX MNXR80559

27. isohexadecanoyl-cardiolipin synthase, EC 2.7.8.-
   2 Phosphatidylglycerol (14-methylpentadecanoyl, iso-C16) ⇌ cardiolipin (14-methyl-pentadecanoyl, iso-C16) + Glycerol  (cytosol)
   Genes: SA21318_1296
   MetaNetX MNXR80561

28. isoheptadecanoyl-cardiolipin synthase, EC 2.7.8.-
   2 Phosphatidylglycerol (15-methyl-hexadecanoyl, iso-C17) ⇌ cardiolipin (15-methyl-hexadecanoyl, iso-C17) + Glycerol  (cytosol)
   Genes: SA21318_1296
   MetaNetX MNXR80556

29. Glycerol Kinase, EC 2.7.1.30
   ATP + Glycerol → ADP + Glycerol 3-phosphate + H+  (cytosol)
   Genes: SA21318_2174
   Rhea 21647; KEGG R00847; MetaNetX MNXR100348

30. glycerol-3-phosphate acyltransferase (C12:0), EC 2.3.1.15
   Dodecanoyl-ACP (n-C12:0ACP) + Glycerol 3-phosphate → 1-acyl-sn-glycerol 3-phosphate(2-) + acyl carrier protein  (cytosol)
   Genes: SA21318_2326 and SA21318_0956
   MetaNetX MNXR55513

31. 1-tetradecanoyl-sn-glycerol 3-phosphate O-acyltransferase (n-C12:0), EC 2.3.1.51
   1-acyl-sn-glycerol 3-phosphate(2-) + Dodecanoyl-ACP (n-C12:0ACP) → acyl carrier protein + 1,2-didodecanoyl-sn-glycerol 3-phosphate  (cytosol)
   Genes: SA21318_2389
   MetaNetX MNXR68311

32. CDP-diacylglycerol synthetase (n-C12:0), EC 2.7.7.41
   CTP + H+ + 1,2-didodecanoyl-sn-glycerol 3-phosphate → CDP-1,2-didodecanoylglycerol + Diphosphate  (cytosol)
   Genes: SA21318_0920
   MetaNetX MNXR68647

33. Phosphatidylglycerol synthase (n-C12:0), EC 2.7.8.5
   CDP-1,2-didodecanoylglycerol + Glycerol 3-phosphate → CMP + H+ + Phosphatidylglycerophosphate (didodecanoyl, n-C12:0)  (cytosol)
   Genes: SA21318_0897
   MetaNetX MNXR69692

34. Lysophospholipase L1 (2-acylglycerophosphotidate, n-C12:0), EC 3.1.1.5
   1-acyl-sn-glycerol 3-phosphate(2-) + H2O → laurate + Glycerol 3-phosphate + H+  (cytosol)
   Genes: SA21318_2171 or SA21318_2427
   MetaNetX MNXR3269

35. glycerol-3-phosphate acyltransferase (C14:0), EC 2.3.1.15
   Glycerol 3-phosphate + Myristoyl-ACP (n-C14:0ACP) → 1-tetradecanoyl-sn-glycerol 3-phosphate + acyl carrier protein  (cytosol)
   Genes: SA21318_0956 and SA21318_2326
   MetaNetX MNXR69065

36. 1-tetradecanoyl-sn-glycerol 3-phosphate O-acyltransferase (n-C14:0), EC 2.3.1.51
   1-tetradecanoyl-sn-glycerol 3-phosphate + Myristoyl-ACP (n-C14:0ACP) → acyl carrier protein + 1,2-ditetradecanoyl-sn-glycerol 3-phosphate  (cytosol)
   Genes: SA21318_2389
   MetaNetX MNXR81582

37. Lysophospholipase L1 (2-acylglycerophosphotidate, n-C14:0), EC 3.1.1.5
   1-tetradecanoyl-sn-glycerol 3-phosphate + H2O → Glycerol 3-phosphate + H+ + tetradecanoate (n-C14:0)  (cytosol)
   Genes: SA21318_2171 or SA21318_2427
   MetaNetX MNXR3270

38. glycerol-3-phosphate acyltransferase (C14:1), EC 2.3.1.15
   Glycerol 3-phosphate + cis-tetradec-7-enoyl-[acyl-carrier protein] (n-C14:1) → 1-tetradec-7-enoyl-sn-glycerol 3-phosphate + acyl carrier protein  (cytosol)
   Genes: SA21318_2326 and SA21318_0956
   MetaNetX MNXR69066

39. 1-tetradec-7-enoyl-sn-glycerol 3-phosphate O-acyltransferase (n-C14:1), EC 2.3.1.51
   1-tetradec-7-enoyl-sn-glycerol 3-phosphate + cis-tetradec-7-enoyl-[acyl-carrier protein] (n-C14:1) → acyl carrier protein + 1,2-ditetradec-7-enoyl-sn-glycerol 3-phosphate  (cytosol)
   Genes: SA21318_2389
   MetaNetX MNXR68313

40. CDP-diacylglycerol synthetase (n-C14:1), EC 2.7.7.41
   CTP + H+ + 1,2-ditetradec-7-enoyl-sn-glycerol 3-phosphate → CDP-1,2-ditetradec-7-enoylglycerol + Diphosphate  (cytosol)
   Genes: SA21318_0920
   MetaNetX MNXR68649

41. Phosphatidylglycerol synthase (n-C14:1), EC 2.7.8.5
   CDP-1,2-ditetradec-7-enoylglycerol + Glycerol 3-phosphate → CMP + H+ + Phosphatidylglycerophosphate (ditetradec-7-enoyl, n-C14:1)  (cytosol)
   Genes: SA21318_0897
   MetaNetX MNXR69694

42. Lysophospholipase L1 (2-acylglycerophosphotidate, n-C14:1), EC 3.1.1.5
   1-tetradec-7-enoyl-sn-glycerol 3-phosphate + H2O → Glycerol 3-phosphate + H+ + tetradecenoate (n-C14:1)  (cytosol)
   Genes: SA21318_2171 or SA21318_2427
   MetaNetX MNXR69333

43. glycerol-3-phosphate acyltransferase (C16:0), EC 2.3.1.15
   Glycerol 3-phosphate + Palmitoyl-ACP (n-C16:0ACP) → 1-hexadecanoyl-sn-glycerol 3-phosphate + acyl carrier protein  (cytosol)
   Genes: SA21318_0956 and SA21318_2326
   MetaNetX MNXR69067

44. palmitoyl-1-acylglycerol-3-phosphate O-acyltransferase, EC 2.3.1.51
   1-hexadecanoyl-sn-glycerol 3-phosphate + Palmitoyl-CoA (n-C16:0CoA) → CoA + 1,2-dihexadecanoyl-sn-glycerol 3-phosphate  (cytosol)
   Genes: SA21318_2389
   MetaNetX MNXR94332

45. CDP-diacylglycerol synthetase (n-C16:0), EC 2.7.7.41
   CTP + H+ + 1,2-dihexadecanoyl-sn-glycerol 3-phosphate → CDP-1,2-dihexadecanoylglycerol + Diphosphate  (cytosol)
   Genes: SA21318_0920
   MetaNetX MNXR82153

46. Phosphatidylglycerol synthase (n-C16:0), EC 2.7.8.5
   CDP-1,2-dihexadecanoylglycerol + Glycerol 3-phosphate → CMP + H+ + Phosphatidylglycerophosphate (dihexadecanoyl, n-C16:0)  (cytosol)
   Genes: SA21318_0897
   MetaNetX MNXR69695

47. 1-hexadecanoyl-sn-glycerol 3-phosphate O-acyltransferase (n-C16:0), EC 2.3.1.51
   1-hexadecanoyl-sn-glycerol 3-phosphate + Palmitoyl-ACP (n-C16:0ACP) → acyl carrier protein + 1,2-dihexadecanoyl-sn-glycerol 3-phosphate  (cytosol)
   Genes: SA21318_2389
   MetaNetX MNXR81583

48. Lysophospholipase L1 (2-acylglycerophosphotidate, n-C16:0), EC 3.1.1.5
   1-hexadecanoyl-sn-glycerol 3-phosphate + H2O → Glycerol 3-phosphate + H+ + Hexadecanoate (n-C16:0)  (cytosol)
   Genes: SA21318_2427 or SA21318_2171
   MetaNetX MNXR69334

49. glycerol-3-phosphate acyltransferase (C16:1), EC 2.3.1.15
   Glycerol 3-phosphate + cis-hexadec-9-enoyl-[acyl-carrier protein] (n-C16:1) → 1-hexadec-9-enoyl-sn-glycerol 3-phosphate + acyl carrier protein  (cytosol)
   Genes: SA21318_2326 and SA21318_0956
   MetaNetX MNXR82925

50. 1-hexadec-7-enoyl-sn-glycerol 3-phosphate O-acyltransferase (n-C16:1), EC 2.3.1.51
   1-hexadec-9-enoyl-sn-glycerol 3-phosphate + cis-hexadec-9-enoyl-[acyl-carrier protein] (n-C16:1) → acyl carrier protein + 1,2-dihexadec-9-enoyl-sn-glycerol 3-phosphate  (cytosol)
   Genes: SA21318_2389
   MetaNetX MNXR81585

51. CDP-diacylglycerol synthetase (n-C16:1), EC 2.7.7.41
   CTP + H+ + 1,2-dihexadec-9-enoyl-sn-glycerol 3-phosphate → CDP-1,2-dihexadec-9-enoylglycerol + Diphosphate  (cytosol)
   Genes: SA21318_0920
   MetaNetX MNXR68652

52. Phosphatidylglycerol synthase (n-C16:1), EC 2.7.8.5
   CDP-1,2-dihexadec-9-enoylglycerol + Glycerol 3-phosphate → CMP + H+ + Phosphatidylglycerophosphate (dihexadec-9-enoyl, n-C16:1)  (cytosol)
   Genes: SA21318_0897
   MetaNetX MNXR69697

53. Lysophospholipase L1 (2-acylglycerophosphotidate, n-C16:1), EC 3.1.1.5
   1-hexadec-9-enoyl-sn-glycerol 3-phosphate + H2O → Glycerol 3-phosphate + H+ + Hexadecenoate (n-C16:1)  (cytosol)
   Genes: SA21318_2427 or SA21318_2171
   MetaNetX MNXR80380

54. glycerol-3-phosphate acyltransferase (C18:0), EC 2.3.1.15
   Glycerol 3-phosphate + Octadecanoyl-ACP (n-C18:0ACP) → 1-octadecanoyl-sn-glycerol 3-phosphate + acyl carrier protein  (cytosol)
   Genes: SA21318_0956 and SA21318_2326
   MetaNetX MNXR82926

55. 1-octadecanoyl-sn-glycerol 3-phosphate O-acyltransferase (n-C18:0), EC 2.3.1.51
   1-octadecanoyl-sn-glycerol 3-phosphate + Octadecanoyl-ACP (n-C18:0ACP) → acyl carrier protein + 1,2-dioctadecanoyl-sn-glycerol 3-phosphate  (cytosol)
   Genes: SA21318_2389
   MetaNetX MNXR81586

56. Phosphatidate phosphatase (n-C18:0), EC 3.1.3.4
   H2O + 1,2-dioctadecanoyl-sn-glycerol 3-phosphate → 1,2-Diacyl-sn-glycerol (dioctadecanoyl, n-C18:0) + phosphate  (cytosol)
   MetaNetX MNXR94236

57. diacylglycerol kinase (n-C18:0), EC 2.7.1.107
   1,2-Diacyl-sn-glycerol (dioctadecanoyl, n-C18:0) + ATP → ADP + H+ + 1,2-dioctadecanoyl-sn-glycerol 3-phosphate  (cytosol)
   Genes: SA21318_2066
   MetaNetX MNXR94183

58. Lysophospholipase L1 (2-acylglycerophosphotidate, n-C18:0), EC 3.1.1.5
   1-octadecanoyl-sn-glycerol 3-phosphate + H2O → Glycerol 3-phosphate + H+ + octadecanoate (n-C18:0)  (cytosol)
   Genes: SA21318_2171 or SA21318_2427
   MetaNetX MNXR69336

59. glycerol-3-phosphate acyltransferase (C18:1), EC 2.3.1.15
   Glycerol 3-phosphate + cis-octadec-11-enoyl-[acyl-carrier protein] (n-C18:1) → 1-octadec-11-enoyl-sn-glycerol 3-phosphate + acyl carrier protein  (cytosol)
   Genes: SA21318_2326 and SA21318_0956
   MetaNetX MNXR82928

60. 1-octadec-7-enoyl-sn-glycerol 3-phosphate O-acyltransferase (n-C18:1), EC 2.3.1.51
   1-octadec-11-enoyl-sn-glycerol 3-phosphate + cis-octadec-11-enoyl-[acyl-carrier protein] (n-C18:1) → acyl carrier protein + 1,2-dioctadec-11-enoyl-sn-glycerol 3-phosphate  (cytosol)
   Genes: SA21318_2389
   MetaNetX MNXR81588

61. CDP-diacylglycerol synthetase (n-C18:1), EC 2.7.7.41
   CTP + H+ + 1,2-dioctadec-11-enoyl-sn-glycerol 3-phosphate → CDP-1,2-dioctadec-11-enoylglycerol + Diphosphate  (cytosol)
   Genes: SA21318_0920
   MetaNetX MNXR68654

62. Phosphatidylglycerol synthase (n-C18:1), EC 2.7.8.5
   CDP-1,2-dioctadec-11-enoylglycerol + Glycerol 3-phosphate → CMP + H+ + Phosphatidylglycerophosphate (dioctadec-11-enoyl, n-C18:1)  (cytosol)
   Genes: SA21318_0897
   MetaNetX MNXR69699

63. Lysophospholipase L1 (2-acylglycerophosphotidate, n-C18:1), EC 3.1.1.5
   1-octadec-11-enoyl-sn-glycerol 3-phosphate + H2O → Glycerol 3-phosphate + H+ + octadecenoate (n-C18:1)  (cytosol)
   Genes: SA21318_2171 or SA21318_2427
   MetaNetX MNXR69337

64. anteisopentadecanoyl-glycerol-3-phosphate O-acyltransferase, EC 2.3.1.15
   fa4coa,Anteiso-C15:0 CoA Anteisopentadecanoyl-CoA + Glycerol 3-phosphate + H+ → 1-anteisopentadecanoyl-sn-glycerol 3-phosphate (12-methyl-tetradecanoyl, anteiso-C15) + CoA  (cytosol)
   Genes: SA21318_2326 and SA21318_0956
   MetaNetX MNXR28666

65. anteisopentadecanoyl-1-acylglycerol-3-phosphate O-acyltransferase, EC 2.3.1.51
   1-anteisopentadecanoyl-sn-glycerol 3-phosphate (12-methyl-tetradecanoyl, anteiso-C15) + fa4coa,Anteiso-C15:0 CoA Anteisopentadecanoyl-CoA → CoA + H+ + 1,2-dianteisopentadecanoyl-sn-glycerol 3-phosphate (12-methyl-tetradecanoyl, anteiso-C15)  (cytosol)
   Genes: SA21318_2389
   MetaNetX MNXR28675

66. anteisopentadecanoyl-phosphatidate cytidylyltransferase, EC 2.7.7.41
   CTP + H+ + 1,2-dianteisopentadecanoyl-sn-glycerol 3-phosphate (12-methyl-tetradecanoyl, anteiso-C15) → CDP-1,2-dianteisopentadecanoylglycerol (12-methyl-tetradecanoyl, anteiso-C15) + Diphosphate  (cytosol)
   Genes: SA21318_0920
   MetaNetX MNXR80505

67. anteisopentadecanoyl-CDPdiacylglycerolsn-glycerol-3-phosphate 3-phosphatidyltransferase, EC 2.7.8.5
   CDP-1,2-dianteisopentadecanoylglycerol (12-methyl-tetradecanoyl, anteiso-C15) + Glycerol 3-phosphate → CMP + H+ + Phosphatidylglycerophosphate (12-methyl-tetradecanoyl, anteiso-C15)  (cytosol)
   Genes: SA21318_0897
   MetaNetX MNXR28720

68. anteisoheptadecanoyl-glycerol-3-phosphate O-acyltransferase, EC 2.3.1.15
   fa12coa,Anteiso-C17:0 CoA Anteisoheptadecanoyl-CoA + Glycerol 3-phosphate → 1-anteisoheptadecanoyl-sn-glycerol 3-phosphate (14-methyl-hexadecanoyl, anteiso-C17) + CoA  (cytosol)
   Genes: SA21318_2326 and SA21318_0956
   MetaNetX MNXR28663

69. anteisoheptadecanoyl-1-acylglycerol-3-phosphate O-acyltransferase, EC 2.3.1.51
   1-anteisoheptadecanoyl-sn-glycerol 3-phosphate (14-methyl-hexadecanoyl, anteiso-C17) + fa12coa,Anteiso-C17:0 CoA Anteisoheptadecanoyl-CoA → CoA + 1,2-dianteisoheptadecanoyl-sn-glycerol 3-phosphate (14-methyl-hexadecanoyl, anteiso-C17)  (cytosol)
   Genes: SA21318_2389
   MetaNetX MNXR28671

70. anteisoheptadecanoyl-phosphatidate cytidylyltransferase, EC 2.7.7.41
   CTP + H+ + 1,2-dianteisoheptadecanoyl-sn-glycerol 3-phosphate (14-methyl-hexadecanoyl, anteiso-C17) → CDP-1,2-dianteisoheptadecanoylglycerol (14-methyl-hexadecanoyl, anteiso-C17) + Diphosphate  (cytosol)
   Genes: SA21318_0920
   MetaNetX MNXR80502

71. anteisoheptadecanoyl-CDPdiacylglycerolsn-glycerol-3-phosphate 3-phosphatidyltransferase, EC 2.7.8.5
   CDP-1,2-dianteisoheptadecanoylglycerol (14-methyl-hexadecanoyl, anteiso-C17) + Glycerol 3-phosphate → CMP + H+ + Phosphatidylglycerophosphate (14-methyl-hexadecanoyl, anteiso-C17)  (cytosol)
   Genes: SA21318_0897
   MetaNetX MNXR28717

72. anteisoheptadecanoyl-Phosphatidylglycerophosphate phosphohydrolase, EC 3.1.3.27
   H2O + Phosphatidylglycerophosphate (14-methyl-hexadecanoyl, anteiso-C17) → Phosphatidylglycerol (14-methyl-hexadecanoyl, anteiso-C17) + phosphate  (cytosol)
   MetaNetX MNXR28723

73. anteisoheptadecanoyl-CDPdiacylglycerol-serine O-phosphatidyltransferase, EC 2.7.8.8
   CDP-1,2-dianteisoheptadecanoylglycerol (14-methyl-hexadecanoyl, anteiso-C17) + L-serine → CMP + H+ + Phosphatidylserine (14-methyl-hexadecanoyl, anteiso-C17)  (cytosol)
   MetaNetX MNXR28684

74. anteisoheptadecanoyl-phosphatidylserine decarboxylase, EC 4.1.1.65
   H+ + Phosphatidylserine (14-methyl-hexadecanoyl, anteiso-C17) → CO2 + Phosphatidylethanolamine (14-methyl-hexadecanoyl, anteiso-C17)  (cytosol)
   MetaNetX MNXR28690

75. anteisoheptadecanoyl-phosphatidic acid phosphatase, EC 3.1.3.4
   H2O + 1,2-dianteisoheptadecanoyl-sn-glycerol 3-phosphate (14-methyl-hexadecanoyl, anteiso-C17) → 1,2-Dianteisoheptadecanoyl-sn-glycerol + phosphate  (cytosol)
   MetaNetX MNXR28696

76. anteisoheptadecanoyl-UDP-glucosyltransferase (monoglucosyl)
   1,2-Dianteisoheptadecanoyl-sn-glycerol + UDPglucose ⇌ H+ + Monoglucosyl-1,2 dianteisoheptadecanoylglycerol + UDP  (cytosol)
   Genes: SA21318_1103
   MetaNetX MNXR80529

77. anteisoheptadecanoyl-UDP-glucosyltransferase (diglucosyl)
   Monoglucosyl-1,2 dianteisoheptadecanoylglycerol + UDPglucose ⇌ Diglucosyl-1,2 dianteisoheptadecanoylglycerol + H+ + UDP  (cytosol)
   Genes: SA21318_1103
   MetaNetX MNXR80520

78. anteisoheptadecanoyl-Diacylglycerol kinase, EC 2.7.1.107
   1,2-Dianteisoheptadecanoyl-sn-glycerol + ATP → ADP + H+ + 1,2-dianteisoheptadecanoyl-sn-glycerol 3-phosphate (14-methyl-hexadecanoyl, anteiso-C17)  (cytosol)
   Genes: SA21318_2066
   MetaNetX MNXR28711

79. isotetradecanoyl-glycerol-3-phosphate O-acyltransferase, EC 2.3.1.15
   Glycerol 3-phosphate + H+ + fa1coa,Iso-C14:0 CoA Isotetradecanoyl-CoA → 1-isotetradecanoyl-sn-glycerol 3-phosphate (12-methyl-tridecanoyl, iso-C14) + CoA  (cytosol)
   Genes: SA21318_0956 and SA21318_2326
   MetaNetX MNXR28664

80. isotetradecanoyl-1-acylglycerol-3-phosphate O-acyltransferase, EC 2.3.1.51
   1-isotetradecanoyl-sn-glycerol 3-phosphate (12-methyl-tridecanoyl, iso-C14) + fa1coa,Iso-C14:0 CoA Isotetradecanoyl-CoA → CoA + H+ + 1,2-diisotetradecanoyl-sn-glycerol 3-phosphate (12-methyl-tridecanoyl, iso-C14)  (cytosol)
   Genes: SA21318_2389
   MetaNetX MNXR28673